# Carbon metabolism - Mycoplasmoides gallisepticum NY01_2001.047-5-1P
KEGG pathway mgt01200
Organism: Mycoplasmoides gallisepticum NY01_2001.047-5-1P (Prokaryotes > Bacteria > Mycoplasmatota > Mycoplasmoides)
The steps and any description are KEGG's general ones. This genome's genes are matched to them by orthology.
Class: Pathway map

Glycolysis, core module involving three-carbon compounds (module M00002, complete in this genome):
Step 1: Glycerone phosphate <=> D-Glyceraldehyde 3-phosphate. D-Glyceraldehyde 3-phosphate <=> Glycerone phosphate (R01015, EC 5.3.1.1). Catalysed by triosephosphate isomerase (TIM): tpiA (HFMG01NYA_4501).
Step 2: D-Glyceraldehyde 3-phosphate <=> 3-Phospho-D-glyceroyl phosphate. D-Glyceraldehyde 3-phosphate + Orthophosphate + NAD+ <=> 3-Phospho-D-glyceroyl phosphate + NADH + H+ (R01061, EC 1.2.1.12). Catalysed by glyceraldehyde 3-phosphate dehydrogenase (phosphorylating): gapd (HFMG01NYA_2369), HFMG01NYA_4380.
Step 3: 3-Phospho-D-glyceroyl phosphate <=> 3-Phospho-D-glycerate. ATP + 3-Phospho-D-glycerate <=> ADP + 3-Phospho-D-glyceroyl phosphate (R01512, EC 2.7.2.3). Catalysed by phosphoglycerate kinase: pgk (HFMG01NYA_2374).
Step 4: 3-Phospho-D-glycerate <=> 2-Phospho-D-glycerate. 2-Phospho-D-glycerate <=> 3-Phospho-D-glycerate (R01518, EC 5.4.2.12). Catalysed by 2,3-bisphosphoglycerate-independent phosphoglycerate mutase: gpmI (HFMG01NYA_4495).
Step 5: 2-Phospho-D-glycerate <=> Phosphoenolpyruvate. 2-Phospho-D-glycerate <=> Phosphoenolpyruvate + H2O (R00658, EC 4.2.1.11). Catalysed by enolase 1/2/3: eno (HFMG01NYA_3880).
Step 6: Phosphoenolpyruvate => Pyruvate. ATP + Pyruvate <=> ADP + Phosphoenolpyruvate (R00200, EC 2.7.1.40). Catalysed by pyruvate kinase: pykF (HFMG01NYA_3651).

Phosphate acetyltransferase-acetate kinase pathway, acetyl-CoA => acetate (module M00579, complete in this genome):
Step 1: Acetyl-CoA <=> Acetyl phosphate. Acetyl-CoA + Orthophosphate <=> CoA + Acetyl phosphate (R00230, EC 2.3.1.8). Catalysed by phosphate acetyltransferase: pta (HFMG01NYA_4859).
Step 2: Acetyl phosphate <=> Acetate. ATP + Acetate <=> ADP + Acetyl phosphate (R00315, EC 2.7.2.1). Catalysed by acetate kinase: ackA (HFMG01NYA_3695).

Glycolysis (Embden-Meyerhof pathway), glucose => pyruvate (module M00001, partly present):
Step 1: alpha-D-Glucose => alpha-D-Glucose 6-phosphate. Reaction R01786 or R02189 or R09085. No gene is listed for this step.
Step 2: alpha-D-Glucose 6-phosphate <=> D-Fructose 6-phosphate (R13199, EC 5.3.1.9). Catalysed by glucose-6-phosphate isomerase: pgi (HFMG01NYA_4949).
Step 3: D-Fructose 6-phosphate => D-Fructose 1,6-bisphosphate. ATP + D-Fructose 6-phosphate <=> ADP + D-Fructose 1,6-bisphosphate (R00756, EC 2.7.1.11). Catalysed by 6-phosphofructokinase 1: pfkA (HFMG01NYA_3654).
Step 4: D-Fructose 1,6-bisphosphate <=> Glycerone phosphate + D-Glyceraldehyde 3-phosphate (R01068, EC 4.1.2.13). Catalysed by fructose-bisphosphate aldolase, class II: fba (HFMG01NYA_5100).
Step 5: Glycerone phosphate <=> D-Glyceraldehyde 3-phosphate. Reaction R01015 (tpiA), as in step 1 of module M00002.
Step 6: D-Glyceraldehyde 3-phosphate <=> 3-Phospho-D-glyceroyl phosphate. Reaction R01061 (gapd, HFMG01NYA_4380), as in step 2 of module M00002.
Step 7: 3-Phospho-D-glyceroyl phosphate <=> 3-Phospho-D-glycerate. Reaction R01512 (pgk), as in step 3 of module M00002.
Step 8: 3-Phospho-D-glycerate <=> 2-Phospho-D-glycerate. Reaction R01518 (gpmI), as in step 4 of module M00002.
Step 9: 2-Phospho-D-glycerate <=> Phosphoenolpyruvate. Reaction R00658 (eno), as in step 5 of module M00002.
Step 10: Phosphoenolpyruvate => Pyruvate. Reaction R00200 (pykF), as in step 6 of module M00002.

Reductive pentose phosphate cycle (Calvin cycle) (module M00165, partly present):
Step 1: CO2 + D-Ribulose 1,5-bisphosphate => 3-Phospho-D-glycerate. Reaction R00024. No gene is listed for this step.
Step 2: 3-Phospho-D-glycerate <=> 3-Phospho-D-glyceroyl phosphate. Reaction R01512 (pgk), as in step 3 of module M00002.
Step 3: 3-Phospho-D-glyceroyl phosphate <=> D-Glyceraldehyde 3-phosphate. Reaction R01061 (gapd, HFMG01NYA_4380), as in step 2 of module M00002.
Step 4: D-Glyceraldehyde 3-phosphate <=> Glycerone phosphate. Reaction R01015 (tpiA), as in step 1 of module M00002.
Step 5: D-Glyceraldehyde 3-phosphate + Glycerone phosphate <=> D-Fructose 1,6-bisphosphate. Reaction R01068 (fba), as in step 4 of module M00001.
Step 6: D-Fructose 1,6-bisphosphate => D-Fructose 6-phosphate. Reaction R00762. No gene is listed for this step.
Step 7: D-Fructose 6-phosphate + D-Glyceraldehyde 3-phosphate <=> D-Erythrose 4-phosphate + D-Xylulose 5-phosphate (R01067, EC 2.2.1.1). Catalysed by transketolase: tktA_1 (HFMG01NYA_0201), tktA_2 (HFMG01NYA_4440).
Step 8: D-Erythrose 4-phosphate + Glycerone phosphate => Sedoheptulose 1,7-bisphosphate. Sedoheptulose 1,7-bisphosphate <=> Glycerone phosphate + D-Erythrose 4-phosphate (R01829, EC 4.1.2.13). Catalysed by fructose-bisphosphate aldolase, class II: fba.
Step 9: From the product of step 7: D-Erythrose 4-phosphate + D-Fructose 6-phosphate <=> Sedoheptulose 7-phosphate + D-Glyceraldehyde 3-phosphate. Reaction R08575. No gene is listed for this step.
Step 10: From the product of step 8: Sedoheptulose 1,7-bisphosphate => Sedoheptulose 7-phosphate. Reaction R01845. No gene is listed for this step.
Step 11: Sedoheptulose 7-phosphate + D-Glyceraldehyde 3-phosphate <=> D-Ribose 5-phosphate + D-Xylulose 5-phosphate (R01641, EC 2.2.1.1). Catalysed by transketolase: tktA_1, tktA_2.
Step 12: D-Ribose 5-phosphate <=> D-Ribulose 5-phosphate (R01056, EC 5.3.1.6). Catalysed by ribose 5-phosphate isomerase B: rpiB (HFMG01NYA_1049).
Step 13: From the product of step 11: D-Xylulose 5-phosphate <=> D-Ribulose 5-phosphate. D-Ribulose 5-phosphate <=> D-Xylulose 5-phosphate (R01529, EC 5.1.3.1). Catalysed by ribulose-phosphate 3-epimerase: rpe (HFMG01NYA_4943).
Step 14: D-Ribulose 5-phosphate => D-Ribulose 1,5-bisphosphate. Reaction R01523. No gene is listed for this step.

Further reactions:
Glycine => L-Serine. 5,10-Methylenetetrahydrofolate + Glycine + H2O <=> Tetrahydrofolate + L-Serine (R00945, EC 2.1.2.1). Catalysed by glycine hydroxymethyltransferase: glyA (HFMG01NYA_2230).
Glycine => Ammonia. Glycine + Tetrahydrofolate + NAD+ <=> 5,10-Methylenetetrahydrofolate + Ammonia + CO2 + NADH + H+ (R01221, EC 1.4.1.27). Catalysed by dihydrolipoyl dehydrogenase: lpd (HFMG01NYA_3667).
10-Formyltetrahydrofolate => 5,10-Methenyltetrahydrofolate. 5,10-Methenyltetrahydrofolate + H2O <=> 10-Formyltetrahydrofolate + H+ (R01655, EC 3.5.4.9). Catalysed by methylenetetrahydrofolate dehydrogenase (NADP+) / methenyltetrahydrofolate cyclohydrolase: folD (HFMG01NYA_5530).
5,10-Methenyltetrahydrofolate => 5,10-Methylenetetrahydrofolate. 5,10-Methylenetetrahydrofolate + NADP+ <=> 5,10-Methenyltetrahydrofolate + NADPH (R01220, EC 1.5.1.5). Catalysed by methylenetetrahydrofolate dehydrogenase (NADP+) / methenyltetrahydrofolate cyclohydrolase: folD.
Dihydrolipoylprotein => Lipoylprotein. Dihydrolipoylprotein + NAD+ <=> Lipoylprotein + NADH + H+ (R03815, EC 1.8.1.4). Catalysed by dihydrolipoyl dehydrogenase: lpd.
D-Ribose 5-phosphate <=> 5-Phospho-alpha-D-ribose 1-diphosphate. ATP + D-Ribose 5-phosphate <=> AMP + 5-Phospho-alpha-D-ribose 1-diphosphate (R01049, EC 2.7.6.1). Catalysed by ribose-phosphate pyrophosphokinase: prsA (HFMG01NYA_4462).
Pyruvate => Acetyl-CoA. Pyruvate + CoA + NAD+ <=> Acetyl-CoA + CO2 + NADH + H+ (R00209, EC 1.2.1.104). Catalysed by pyruvate dehydrogenase E1 component subunit alpha: acoA (HFMG01NYA_3683); pyruvate dehydrogenase E1 component subunit beta: acoB (HFMG01NYA_3677); dihydrolipoyl dehydrogenase: lpd; pyruvate dehydrogenase E2 component (dihydrolipoyllysine-residue acetyltransferase): aceF (HFMG01NYA_3671).
D-Glyceraldehyde 3-phosphate => 3-Phospho-D-glycerate. D-Glyceraldehyde 3-phosphate + NADP+ + H2O <=> 3-Phospho-D-glycerate + NADPH + H+ (R01058, EC 1.2.1.9). Catalysed by glyceraldehyde-3-phosphate dehydrogenase (NADP+): putA (HFMG01NYA_1016).
2-Oxoglutarate => Succinyl-CoA. 2-Oxoglutarate + CoA + NAD+ <=> Succinyl-CoA + CO2 + NADH + H+ (R08549, EC 1.2.1.105). Catalysed by dihydrolipoyl dehydrogenase: lpd.
alpha-D-Glucose 6-phosphate <=> beta-D-Fructose 6-phosphate (R02740, EC 5.3.1.9). Catalysed by glucose-6-phosphate isomerase: pgi.

Modules complete in this genome:
Glycolysis, core module involving three-carbon compounds (M00002)
PRPP biosynthesis, ribose-5P => PRPP (M00005)
Phosphate acetyltransferase-acetate kinase pathway, acetyl-CoA => acetate (M00579)
Pyruvate oxidation, pyruvate => acetyl-CoA (M00307)
